One subsystem of Model Exported from COBRA Toolbox (hongzhonglu/yeast_GEM_multi_omics_analysis), a genome-scale metabolic model of Saccharomyces cerevisiae S288C: 27 reactions and 43 genes.

reaction | equation | compartment | EC | gene rule | PMID
mitochondrial alcohol dehydrogenase | acetaldehyde + H+ + NADH => ethanol + NAD | cytoplasm | - | ADH4 or ADH3 | -
aldehyde dehydrogenase (acetylaldehyde, NAD) | acetaldehyde + H2O + NAD => acetate + 2 H+ + NADH | cytoplasm | - | ALD4 | -
D-fructose 1-phosphate D-glyceraldehyde-3-phosphate-lyase | D-fructose 1-phosphate <=> D-glyceraldehyde + dihydroxyacetone phosphate | cytoplasm | - | FBA1 | -
fructose-bisphosphate aldolase | D-fructose 1,6-bisphosphate <=> dihydroxyacetone phosphate + glyceraldehyde 3-phosphate | cytoplasm | - | FBA1 | -
sedoheptulose 1,7-bisphosphate D-glyceraldehyde-3-phosphate-lyase | sedoheptulose 1,7-bisphosphate <=> D-erythrose 4-phosphate + dihydroxyacetone phosphate | cytoplasm | - | FBA1 | -
triose-phosphate isomerase | dihydroxyacetone phosphate <=> glyceraldehyde 3-phosphate | cytoplasm | - | TPI1 | -
glyceraldehyde-3-phosphate dehydrogenase | glyceraldehyde 3-phosphate + NAD + phosphate <=> 1,3-bisphospho-D-glycerate + H+ + NADH | cytoplasm | - | TDH3 or TDH1 or TDH2 | -
diphosphoglyceromutase | 1,3-bisphospho-D-glycerate <=> 2,3-bisphospho-D-glyceric acid + H+ | cytoplasm | - | GPM1 | -
phosphoglycerate kinase | 1,3-bisphospho-D-glycerate + ADP <=> 3-phosphonato-D-glycerate(3-) + ATP | cytoplasm | - | PGK1 | -
phosphoglycerate mutase | 3-phosphonato-D-glycerate(3-) <=> 2-phospho-D-glyceric acid | cytoplasm | - | YOR283W or GPM1 | -
enolase | 2-phospho-D-glyceric acid <=> H2O + phosphoenolpyruvate | cytoplasm | - | ERR2 or ENO1 or ENO2 or ERR3 or ERR1 | -
pyruvate kinase | ADP + H+ + phosphoenolpyruvate => ATP + pyruvate | cytoplasm | - | CDC19 or PYK2 | -
pyruvate decarboxylase | H+ + pyruvate => acetaldehyde + CO2 | cytoplasm | - | PDC6 or PDC1 or PDC5 | -
aldehyde dehydrogenase (acetaldehyde, NADP) | acetaldehyde + H2O + NADP(+) => acetate + 2 H+ + NADPH | cytoplasm | - | ALD6 | -
pyruvate decarboxylase (acetoin-forming) | acetaldehyde + H+ + pyruvate => (R)-acetoin + CO2 | cytoplasm | - | PDC6 or PDC1 or PDC5 | -
alcohol dehydrogenase, (acetaldehyde to ethanol) | acetaldehyde + H+ + NADH => ethanol + NAD | cytoplasm | - | ADH5 or ADH1 | -
acetaldehyde dehydrogenase | acetaldehyde + H2O + NAD => acetate + 2 H+ + NADH | cytoplasm | - | HFD1 or ALD2 or ALD5 or ALD4 | -
hexokinase (D-fructose:ATP) | ATP + D-fructose => ADP + D-fructose 6-phosphate + H+ | cytoplasm | - | NGK1 or HXK1 or HXK2 | -
glucose-6-phosphate isomerase | D-glucose 6-phosphate <=> D-fructose 6-phosphate | cytoplasm | - | PGI1 | -
phosphofructokinase | ATP + D-fructose 6-phosphate => ADP + D-fructose 1,6-bisphosphate + H+ | cytoplasm | - | PFK1 and PFK2 | -
hexokinase (D-glucose:ATP) | ATP + D-glucose => ADP + D-glucose 6-phosphate + H+ | cytoplasm | - | NGK1 or GLK1 or HXK1 or HXK2 or EMI2 | -
hexokinase (D-mannose:ATP) | ATP + D-mannose => ADP + D-mannose 6-phosphate + H+ | cytoplasm | - | NGK1 or HXK1 or HXK2 | -
phosphoenolpyruvate carboxykinase | ATP + oxaloacetate => ADP + CO2 + phosphoenolpyruvate | cytoplasm | - | PCK1 | -
pyruvate dehydrogenase | CoA + NAD + pyruvate => acetyl-CoA + CO2 + NADH | cytoplasm | - | PDB1 and PDA1 and LPD1 and PDX1 and LAT1 | -
alpha-D-Glucose 6-phosphate ketol-isomerase | alpha-D-Glucose 6-phosphate <=> beta-D-Glucose 6-phosphate | cytoplasm | - | YMR099C | -
phosphofructokinase (s7p) | ATP + sedoheptulose 7-phosphate => ADP + H+ + sedoheptulose 1,7-bisphosphate | cytoplasm | - | PFK1 and PFK2 | -
sedoheptulose bisphosphatase | H2O + sedoheptulose 1,7-bisphosphate => phosphate + sedoheptulose 7-phosphate | cytoplasm | - | SHB17 | -

Subsystem: Glycolysis / gluconeogenesis